Biosynthesis of secondary metabolites - Bacillus sp. A260 (part 2 of 2)
KEGG pathway baaz01110
Organism: Bacillus sp. A260 (Prokaryotes > Bacteria > Bacilli > Bacillus)
Projected from a reference pathway through KEGG orthologs, so not all of it need apply to this organism.
Only part of this genome's gene assignments is listed here.

[Further reactions]
  L-Methionine <=> S-Adenosyl-L-methionine. Orthophosphate + Diphosphate + S-Adenosyl-L-methionine <=> ATP + L-Methionine + H2O (R00177, EC 2.5.1.6). Catalysed by S-adenosylmethionine synthetase: metK (GD442_23385).
  D-Glucose 1-phosphate <=> ADP-glucose. ATP + D-Glucose 1-phosphate <=> Diphosphate + ADP-glucose (R00948, EC 2.7.7.27). Catalysed by glucose-1-phosphate adenylyltransferase: glgD (GD442_23895), glgC (GD442_23900).
  ADP-glucose <=> Amylose. ADP-glucose + Amylose <=> ADP + Amylose (R02421, EC 2.4.1.21). Catalysed by starch synthase: glgA (GD442_23890).
  Chorismate <=> Prephenate (R01715, EC 5.4.99.5). Catalysed by 3-deoxy-7-phosphoheptulonate synthase / chorismate mutase: aroF.
  Prephenate <=> Phenylpyruvate. Prephenate <=> Phenylpyruvate + H2O + CO2 (R01373, EC 4.2.1.51). Catalysed by prephenate dehydratase: pheA (GD442_21745).
  Phenylpyruvate <=> L-Phenylalanine. L-Phenylalanine + 2-Oxoglutarate <=> Phenylpyruvate + L-Glutamate (R00694, EC 2.6.1.1, 2.6.1.9). Catalysed by aspartate aminotransferase: aspB (GD442_07545); histidinol-phosphate aminotransferase: hisC.
  L-Arogenate <=> L-Phenylalanine. L-Arogenate <=> L-Phenylalanine + H2O + CO2 (R00691, EC 4.2.1.51). Catalysed by prephenate dehydratase: pheA.
  O-Acetyl-L-serine + Hydrogen sulfide <=> L-Cysteine. O-Acetyl-L-serine + Hydrogen sulfide <=> L-Cysteine + Acetate (R00897, EC 2.5.1.47). Catalysed by cysteine synthase: cysK (GD442_00385), cysK (GD442_08655).
  trans,trans-Farnesyl diphosphate <=> di-trans,poly-cis-Undecaprenyl diphosphate. trans,trans-Farnesyl diphosphate + 8 Isopentenyl diphosphate <=> di-trans,poly-cis-Undecaprenyl diphosphate + 8 Diphosphate (R06447, EC 2.5.1.31). Catalysed by undecaprenyl diphosphate synthase: uppS (GD442_18380).
  trans,trans-Farnesyl diphosphate <=> all-trans-Heptaprenyl diphosphate. trans,trans-Farnesyl diphosphate + 4 Isopentenyl diphosphate <=> all-trans-Heptaprenyl diphosphate + 4 Diphosphate (R09247, EC 2.5.1.30). Catalysed by heptaprenyl diphosphate synthase component 1: GD442_07380.
  Acetyl-CoA <=> Malonyl-CoA. ATP + Acetyl-CoA + HCO3- <=> ADP + Orthophosphate + Malonyl-CoA (R00742, EC 6.4.1.2). Catalysed by acetyl-CoA carboxylase biotin carboxyl carrier protein: GD442_11920.
  Acetate <=> Acetyl-CoA. ATP + Acetate + CoA <=> AMP + Diphosphate + Acetyl-CoA (R00235, EC 6.2.1.1). Catalysed by acetyl-CoA synthetase: acsA (GD442_22880).
  Malonyl-CoA <=> Dodecanoyl-[acyl-carrier protein]. Malonyl-CoA + Acetyl-CoA <=> Dodecanoyl-[acyl-carrier protein] (R11671). Catalysed by enoyl-[acyl-carrier protein] reductase I: fabI (GD442_06015).
  L-Aspartate <=> Oxaloacetate. L-Aspartate + 2-Oxoglutarate <=> Oxaloacetate + L-Glutamate (R00355, EC 2.6.1.1). Catalysed by aspartate aminotransferase: aspB.
  Oxaloacetate <=> Phosphoenolpyruvate. ATP + Oxaloacetate <=> ADP + Phosphoenolpyruvate + CO2 (R00341, EC 4.1.1.49). Catalysed by phosphoenolpyruvate carboxykinase (ATP): pckA (GD442_23390).
  Pyruvate <=> Acetyl-CoA. Pyruvate + CoA + NAD+ <=> Acetyl-CoA + CO2 + NADH + H+ (R00209, EC 1.2.1.104). Catalysed by pyruvate dehydrogenase E1 component subunit alpha: pdhA (GD442_19130); pyruvate dehydrogenase E1 component subunit beta: pdhB (GD442_19125); dihydrolipoyl dehydrogenase: lpdA; pyruvate dehydrogenase E2 component (dihydrolipoyllysine-residue acetyltransferase): pdhC (GD442_19120).
  L-Tyrosine <=> 3-(4-Hydroxyphenyl)pyruvate. L-Tyrosine + 2-Oxoglutarate <=> 3-(4-Hydroxyphenyl)pyruvate + L-Glutamate (R00734, EC 2.6.1.1, 2.6.1.9). Catalysed by aspartate aminotransferase: aspB; histidinol-phosphate aminotransferase: hisC.
  Dimethylallyl diphosphate <=> tRNA containing 6-isopentenyladenosine. Dimethylallyl diphosphate + tRNA adenine <=> Diphosphate + tRNA containing 6-isopentenyladenosine (R01122, EC 2.5.1.75). Catalysed by tRNA dimethylallyltransferase: miaA (GD442_17590).
  2-Oxoglutarate <=> Succinyl-CoA. 2-Oxoglutarate + CoA + NAD+ <=> Succinyl-CoA + CO2 + NADH + H+ (R08549, EC 1.2.1.105). Catalysed by 2-oxoglutarate dehydrogenase E1 component: odhA (GD442_06190); dihydrolipoyl dehydrogenase: lpdA; 2-oxoglutarate dehydrogenase E2 component (dihydrolipoamide succinyltransferase): odhB (GD442_06185).
  L-Glutamate <=> L-Glutamyl 5-phosphate. ATP + L-Glutamate <=> ADP + L-Glutamyl 5-phosphate (R00239, EC 2.7.2.11). Catalysed by glutamate 5-kinase: proB (GD442_14005).
  N-Acetyl-L-glutamate <=> N-Acetyl-L-glutamate 5-phosphate. ATP + N-Acetyl-L-glutamate <=> ADP + N-Acetyl-L-glutamate 5-phosphate (R02649, EC 2.7.2.8). Catalysed by acetylglutamate kinase: argB (GD442_19935).
  L-Glutamate + L-Aspartate 4-semialdehyde <=> 2-Oxoglutarate + L-2,4-Diaminobutanoate (R06977, EC 2.6.1.76). Catalysed by diaminobutyrate-2-oxoglutarate transaminase: ectB (GD442_15305).
  Uroporphyrinogen I <=> Coproporphyrinogen I. Uroporphyrinogen I <=> Coproporphyrinogen I + 4 CO2 (R04972, EC 4.1.1.37). Catalysed by uroporphyrinogen decarboxylase: hemE.
  Heme <=> Heme O. Heme + H2O + trans,trans-Farnesyl diphosphate <=> Heme O + Diphosphate (R07411, EC 2.5.1.141). Catalysed by heme o synthase: ctaB (GD442_18990).
  L-Serine <=> Pyruvate. L-Serine <=> Pyruvate + Ammonia (R00220, EC 4.3.1.19). Catalysed by threonine dehydratase: ilvA (GD442_08745), tdcB (GD442_11490).
  O-Phospho-L-serine <=> 3-Phosphonooxypyruvate. O-Phospho-L-serine + 2-Oxoglutarate <=> 3-Phosphonooxypyruvate + L-Glutamate (R04173, EC 2.6.1.52). Catalysed by phosphoserine aminotransferase: serC (GD442_15350).
  L-Cystathionine <=> L-Homocysteine. L-Cystathionine + H2O <=> L-Homocysteine + Ammonia + Pyruvate (R01286, EC 4.4.1.13). Catalysed by cysteine-S-conjugate beta-lyase: metC (GD442_20880).
  L-Homocysteine <=> L-Methionine. 5-Methyltetrahydrofolate + L-Homocysteine <=> Tetrahydrofolate + L-Methionine (R00946, EC 2.1.1.13). Catalysed by 5-methyltetrahydrofolate--homocysteine methyltransferase: metH (GD442_20865).
  2-(2'-Methylthio)ethylmalic acid <=> 3-(2'-Methylthio)ethylmalic acid (R08620, EC 4.2.1.170). Catalysed by 3-isopropylmalate/(R)-2-methylmalate dehydratase large subunit: leuC.
  2-Oxo-5-methylthiopentanoic acid <=> Homomethionine. 2-Oxo-5-methylthiopentanoic acid + L-Amino acid <=> Homomethionine + 2-Oxo acid (R08622, EC 2.6.1.-). Catalysed by branched-chain amino acid aminotransferase: ilvE.
  L-Homocysteine <=> L-Methionine. 5-Methyltetrahydropteroyltri-L-glutamate + L-Homocysteine <=> Tetrahydropteroyltri-L-glutamate + L-Methionine (R04405, EC 2.1.1.14). Catalysed by 5-methyltetrahydropteroyltriglutamate--homocysteine methyltransferase: metE (GD442_19285).
  2-Phospho-D-glycerate <=> 3-Phospho-D-glycerate (R01518, EC 5.4.2.12). Catalysed by 2,3-bisphosphoglycerate-independent phosphoglycerate mutase: gpmI (GD442_25065).
  Ammonia <=> L-Glutamine. L-Glutamine + H2O <=> L-Glutamate + Ammonia (R00256, EC 3.5.1.2, 6.3.5.5). Catalysed by glutaminase: glsA (GD442_02460), glsA (GD442_14745); carbamoyl-phosphate synthase large subunit: carB; carbamoyl-phosphate synthase small subunit: carA; phosphoribosylformylglycinamidine synthase subunit PurQ / glutaminase: purQ (GD442_01705).
  ATP + Glycerol <=> ADP + sn-Glycerol 3-phosphate (R00847, EC 2.7.1.30). Catalysed by glycerol kinase: glpK (GD442_05175).
  Phosphatidylcholine <=> 1,2-Diacyl-sn-glycerol. Phosphatidylcholine + H2O <=> 1,2-Diacyl-sn-glycerol + Choline phosphate (R01312, EC 3.1.4.3). Catalysed by phospholipase C: plC (GD442_03390).
  Phosphatidylethanolamine <=> 1,2-Diacyl-sn-glycerol. Phosphatidylethanolamine + H2O <=> 1,2-Diacyl-sn-glycerol + Ethanolamine phosphate (R02052, EC 3.1.4.3). Catalysed by phospholipase C: plC.
  L-Ornithine <=> L-Glutamate 5-semialdehyde. L-Ornithine + 2-Oxoglutarate <=> L-Glutamate 5-semialdehyde + L-Glutamate (R00667, EC 2.6.1.13). Catalysed by ornithine--oxo-acid transaminase: rocD (GD442_05690).
  sn-Glycerol 3-phosphate <=> Glycerone phosphate. sn-Glycerol 3-phosphate + NAD+ <=> Glycerone phosphate + NADH + H+ (R00842, EC 1.1.1.94). Catalysed by glycerol-3-phosphate dehydrogenase (NAD(P)+): gpsA (GD442_07345).
  sn-Glycerol 3-phosphate <=> Glycerone phosphate. sn-Glycerol 3-phosphate + NADP+ <=> Glycerone phosphate + NADPH + H+ (R00844, EC 1.1.1.94). Catalysed by glycerol-3-phosphate dehydrogenase (NAD(P)+): gpsA.
  sn-Glycerol 3-phosphate <=> Glycerone phosphate. sn-Glycerol 3-phosphate + FAD <=> Glycerone phosphate + FADH2 (R00848, EC 1.1.5.3). Catalysed by glycerol-3-phosphate dehydrogenase: glpD (GD442_05180).
  D-Glyceraldehyde 3-phosphate <=> 3-Phospho-D-glyceroyl phosphate. D-Glyceraldehyde 3-phosphate + Orthophosphate + NAD+ <=> 3-Phospho-D-glyceroyl phosphate + NADH + H+ (R01061, EC 1.2.1.12). Catalysed by glyceraldehyde 3-phosphate dehydrogenase (phosphorylating): gap (GD442_25080).
  D-Glyceraldehyde 3-phosphate + D-Fructose 6-phosphate <=> D-Erythrose 4-phosphate + D-Xylulose 5-phosphate. D-Fructose 6-phosphate + D-Glyceraldehyde 3-phosphate <=> D-Erythrose 4-phosphate + D-Xylulose 5-phosphate (R01067, EC 2.2.1.1). Catalysed by transketolase: tkt (GD442_15915), tkt (GD442_17485).
  D-Glyceraldehyde 3-phosphate + Sedoheptulose 7-phosphate <=> D-Xylulose 5-phosphate + D-Ribose 5-phosphate. Sedoheptulose 7-phosphate + D-Glyceraldehyde 3-phosphate <=> D-Ribose 5-phosphate + D-Xylulose 5-phosphate (R01641, EC 2.2.1.1). Catalysed by transketolase: tkt.
  D-Ribose 5-phosphate <=> D-Ribulose 5-phosphate (R01056, EC 5.3.1.6). Catalysed by ribose 5-phosphate isomerase A: rpiA (GD442_13080); ribose 5-phosphate isomerase B: rpiB (GD442_25970).
  D-Glyceraldehyde 3-phosphate + Sedoheptulose 7-phosphate <=> D-Erythrose 4-phosphate + D-Fructose 6-phosphate. Sedoheptulose 7-phosphate + D-Glyceraldehyde 3-phosphate <=> D-Erythrose 4-phosphate + D-Fructose 6-phosphate (R08575, EC 2.2.1.2). Catalysed by transaldolase: fsa (GD442_03365), fsa (GD442_15905).
  D-Fructose 6-phosphate <=> D-Fructose 1,6-bisphosphate. D-Fructose 1,6-bisphosphate + H2O <=> D-Fructose 6-phosphate + Orthophosphate (R00762, EC 3.1.3.11). Catalysed by fructose-1,6-bisphosphatase II: glpX (GD442_24375), glpX (GD442_26045).
  2-Oxoadipate <=> Glutaryl-CoA. 2-Oxoadipate + CoA + NAD+ <=> Glutaryl-CoA + CO2 + NADH + H+ (R01933, EC 1.2.1.-). Catalysed by dihydrolipoyl dehydrogenase: lpdA; 2-oxoglutarate dehydrogenase E2 component (dihydrolipoamide succinyltransferase): odhB.
  Indole <=> L-Tryptophan. L-Serine + Indole <=> L-Tryptophan + H2O (R00674, EC 4.2.1.20). Catalysed by tryptophan synthase alpha chain: trpA.
  S-Adenosyl-L-methionine <=> S-Adenosylmethioninamine. S-Adenosyl-L-methionine + H+ <=> S-Adenosylmethioninamine + CO2 (R00178, EC 4.1.1.50). Catalysed by S-adenosylmethionine decarboxylase: speH1 (GD442_22490), GD442_25445.
  2,3,4,5-Tetrahydrodipicolinate <=> N-Acetyl-L-2-amino-6-oxopimelate. 2,3,4,5-Tetrahydrodipicolinate + Acetyl-CoA + H2O <=> N-Acetyl-L-2-amino-6-oxopimelate + CoA (R04364, EC 2.3.1.89). Catalysed by tetrahydrodipicolinate N-acetyltransferase: dapD (GD442_19175).
  L-Arginine <=> Urea + L-Ornithine. L-Arginine + H2O <=> L-Ornithine + Urea (R00551, EC 3.5.3.1). Catalysed by arginase: rocF (GD442_00945).
  L-Arginine <=> L-Citrulline. L-Arginine + H2O <=> L-Citrulline + Ammonia (R00552, EC 3.5.3.6). Catalysed by arginine deiminase: arcA (GD442_02095).
  L-Arginine <=> Agmatine. L-Arginine <=> Agmatine + CO2 (R00566, EC 4.1.1.19). Catalysed by arginine decarboxylase: speA (GD442_19075).
  Agmatine <=> Putrescine. Agmatine + H2O <=> Putrescine + Urea (R01157, EC 3.5.3.11). Catalysed by agmatinase: speB (GD442_26215).
  Agmatine <=> N-Carbamoylputrescine. Agmatine + H2O <=> N-Carbamoylputrescine + Ammonia (R01416, EC 3.5.3.12). Catalysed by agmatine deiminase: GD442_16520.
  Isocitrate <=> Oxalosuccinate. Isocitrate + NADP+ <=> Oxalosuccinate + NADPH + H+ (R01899, EC 1.1.1.42). Catalysed by isocitrate dehydrogenase: GD442_22540.
  Oxalosuccinate <=> 2-Oxoglutarate. Oxalosuccinate <=> 2-Oxoglutarate + CO2 (R00268, EC 1.1.1.42). Catalysed by isocitrate dehydrogenase: GD442_22540.
  (S)-Malate <=> Fumarate. (S)-Malate <=> Fumarate + H2O (R01082, EC 4.2.1.2). Catalysed by fumarate hydratase, class I: fumA (GD442_02395); fumarate hydratase, class II: fumC (GD442_08410).
  6-Phospho-D-gluconate <=> D-Ribulose 5-phosphate. 6-Phospho-D-gluconate + NADP+ <=> D-Ribulose 5-phosphate + CO2 + NADPH + H+ (R01528, EC 1.1.1.44). Catalysed by 6-phosphogluconate dehydrogenase: gnd (GD442_10645), gnd (GD442_15910).
  6-Phospho-D-gluconate <=> D-Ribulose 5-phosphate. 6-Phospho-D-gluconate + NAD+ <=> D-Ribulose 5-phosphate + CO2 + NADH + H+ (R10221, EC 1.1.1.343). Catalysed by 6-phosphogluconate dehydrogenase: gnd.
  D-Glucose 6-phosphate <=> D-Glucose. ATP + D-Glucose <=> ADP + D-Glucose 6-phosphate (R00299, EC 2.7.1.2). Catalysed by glucokinase: glcK (GD442_20910).
  D-Gluconic acid <=> 6-Phospho-D-gluconate. ATP + D-Gluconic acid <=> ADP + 6-Phospho-D-gluconate (R01737, EC 2.7.1.12). Catalysed by gluconokinase: gntK (GD442_10635), gntK (GD442_15895).
  Starch <=> D-Glucose 1-phosphate. Starch + Orthophosphate <=> Amylose + D-Glucose 1-phosphate (R02111, EC 2.4.1.1). Catalysed by glycogen phosphorylase: glgP (GD442_23885); pullulanase: pulA (GD442_12780), pulA (GD442_23085).
  Starch <=> Maltose + Dextrin. Starch <=> Dextrin + Maltose (R02112, EC 3.2.1.1). Catalysed by alpha-amylase: amyS (GD442_16480).
  Maltodextrin <=> Maltose. Maltodextrin + H2O <=> Maltose (R11262, EC 3.2.1.1). Catalysed by alpha-amylase: amyS.
  L-Homoserine <=> O-Succinyl-L-homoserine. Succinyl-CoA + L-Homoserine <=> CoA + O-Succinyl-L-homoserine (R01777, EC 2.3.1.46). Catalysed by homoserine O-succinyltransferase/O-acetyltransferase: metA (GD442_26390).
  O-Succinyl-L-homoserine <=> Succinate + L-Cystathionine. O-Succinyl-L-homoserine + L-Cysteine <=> L-Cystathionine + Succinate (R03260, EC 2.5.1.48). Catalysed by cystathionine gamma-synthase: metI (GD442_20875).
  Succinate <=> Succinyl-CoA. ATP + Succinate + CoA <=> ADP + Orthophosphate + Succinyl-CoA (R00405, EC 6.2.1.5). Catalysed by succinyl-CoA synthetase alpha subunit: sucD (GD442_18440); succinyl-CoA synthetase beta subunit: sucC (GD442_18445).
  Succinate <=> Fumarate. Quinone + Succinate <=> Hydroquinone + Fumarate (R02164, EC 1.3.5.1). Catalysed by succinate dehydrogenase flavoprotein subunit: sdhA (GD442_22165); succinate dehydrogenase iron-sulfur subunit: sdhB (GD442_22160); succinate dehydrogenase cytochrome b subunit: sdhC (GD442_22170).
  L-Threonine <=> 2-Oxobutanoate. L-Threonine <=> 2-Oxobutanoate + Ammonia (R00996, EC 4.3.1.19). Catalysed by threonine dehydratase: ilvA, tdcB.
  Penicillin <=> 6-Aminopenicillanate. Penicillin + H2O <=> Carboxylate + 6-Aminopenicillanate (R02170, EC 3.5.1.11). Catalysed by penicillin V amidase: GD442_05080.
  Penicillin <=> Penicilloic acid. Penicillin + H2O <=> Penicilloic acid (R06363, EC 3.5.2.6). Catalysed by beta-lactamase class A: bla (GD442_11870), bla (GD442_15135).
  Fe-coproporphyrin III <=> Coproporphyrin III. Fe-coproporphyrin III + 2 H+ <=> Coproporphyrin III + Fe2+ (R11329, EC 4.99.1.9). Catalysed by protoporphyrin/coproporphyrin ferrochelatase: hemH.
  Aminofructose 6-phosphate <=> Iminoerythrose 4-phosphate. Aminofructose 6-phosphate + D-Ribose 5-phosphate <=> Iminoerythrose 4-phosphate + Sedoheptulose 7-phosphate (R06590, EC 2.2.1.1). Catalysed by transketolase: tkt.
  IMP <=> 1-(5'-Phosphoribosyl)-5-formamido-4-imidazolecarboxamide. IMP + H2O <=> 1-(5'-Phosphoribosyl)-5-formamido-4-imidazolecarboxamide (R01127, EC 3.5.4.10). Catalysed by phosphoribosylaminoimidazolecarboxamide formyltransferase / IMP cyclohydrolase: purH (GD442_01730).
  Xanthosine 5'-phosphate <=> Xanthine. Xanthosine 5'-phosphate + Diphosphate <=> Xanthine + 5-Phospho-alpha-D-ribose 1-diphosphate (R02142, EC 2.4.2.8). Catalysed by hypoxanthine phosphoribosyltransferase: hpt (GD442_23655).
  Xanthosine <=> Xanthine. Xanthosine + Orthophosphate <=> Xanthine + alpha-D-Ribose 1-phosphate (R02297, EC 2.4.2.1). Catalysed by purine-nucleoside phosphorylase: deoD (GD442_07140).
  L-Asparagine <=> L-Aspartate. ATP + L-Aspartate + Ammonia <=> AMP + Diphosphate + L-Asparagine (R00483, EC 6.3.1.1). Catalysed by aspartate--ammonia ligase: asnA (GD442_08580).
  L-Asparagine <=> L-Aspartate. L-Asparagine + H2O <=> L-Aspartate + Ammonia (R00485, EC 3.5.1.1). Catalysed by L-asparaginase: ansA (GD442_07300), ansA (GD442_14625).
  Sulfate <=> Adenylyl sulfate. ATP + Sulfate <=> Diphosphate + Adenylyl sulfate (R00529, EC 2.7.7.4). Catalysed by sulfate adenylyltransferase: sat (GD442_06945).
  L-Asparagine <=> L-Aspartate. ATP + L-Aspartate + L-Glutamine + H2O <=> AMP + Diphosphate + L-Asparagine + L-Glutamate (R00578, EC 6.3.5.4). Catalysed by asparagine synthase (glutamine-hydrolysing): asnB (GD442_05705), asnB (GD442_08330), asnB (GD442_10545).
  Ethanol <=> Acetaldehyde. Ethanol + NAD+ <=> Acetaldehyde + NADH + H+ (R00754, EC 1.1.1.1). Catalysed by acetaldehyde dehydrogenase / alcohol dehydrogenase: adhE (GD442_21440).
  5-Phosphoribosylamine <=> 5-Phospho-alpha-D-ribose 1-diphosphate. 5-Phosphoribosylamine + Diphosphate + L-Glutamate <=> L-Glutamine + 5-Phospho-alpha-D-ribose 1-diphosphate + H2O (R01072, EC 2.4.2.14). Catalysed by amidophosphoribosyltransferase: purF (GD442_01715).
  L-Leucine <=> 4-Methyl-2-oxopentanoate. L-Leucine + 2-Oxoglutarate <=> 4-Methyl-2-oxopentanoate + L-Glutamate (R01090, EC 2.6.1.42). Catalysed by branched-chain amino acid aminotransferase: ilvE.
  Butanoyl-CoA <=> Crotonoyl-CoA. Butanoyl-CoA + FAD <=> FADH2 + Crotonoyl-CoA (R01175, EC 1.3.8.1). Catalysed by butyryl-CoA dehydrogenase: acdA (GD442_26085).
  beta-D-Glucose <=> beta-D-Glucose 6-phosphate. ATP + beta-D-Glucose <=> ADP + beta-D-Glucose 6-phosphate (R01600, EC 2.7.1.2). Catalysed by glucokinase: glcK.
  Apo-[acyl-carrier protein] <=> Acyl-carrier protein. CoA + Apo-[acyl-carrier protein] <=> Adenosine 3',5'-bisphosphate + Acyl-carrier protein (R01625, EC 2.7.8.7). Catalysed by holo-[acyl-carrier protein] synthase: acpS (GD442_01320).
  alpha-D-Glucose <=> alpha-D-Glucose 6-phosphate. ATP + alpha-D-Glucose <=> ADP + alpha-D-Glucose 6-phosphate (R01786, EC 2.7.1.2). Catalysed by glucokinase: glcK.
  (R,R)-Butane-2,3-diol <=> (R)-Acetoin. (R,R)-Butane-2,3-diol + NAD+ <=> (R)-Acetoin + NADH + H+ (R02946, EC 1.1.1.4). Catalysed by (R,R)-butanediol dehydrogenase / meso-butanediol dehydrogenase / diacetyl reductase: bdhA (GD442_03380).
  (S)-2-Methylbutanoyl-CoA <=> 2-Methylbut-2-enoyl-CoA. (S)-2-Methylbutanoyl-CoA + Acceptor <=> 2-Methylbut-2-enoyl-CoA + Reduced acceptor (R03172, EC 1.3.8.1). Catalysed by butyryl-CoA dehydrogenase: acdA.
  5'-Phosphoribosylglycinamide <=> 5'-Phosphoribosyl-N-formylglycinamide. 10-Formyltetrahydrofolate + 5'-Phosphoribosylglycinamide <=> Tetrahydrofolate + 5'-Phosphoribosyl-N-formylglycinamide (R04325, EC 2.1.2.2). Catalysed by phosphoribosylglycinamide formyltransferase 1: purN (GD442_01725).
  5'-Phosphoribosyl-N-formylglycinamide <=> 2-(Formamido)-N1-(5'-phosphoribosyl)acetamidine. ATP + 5'-Phosphoribosyl-N-formylglycinamide + L-Glutamine + H2O <=> ADP + Orthophosphate + 2-(Formamido)-N1-(5'-phosphoribosyl)acetamidine + L-Glutamate (R04463, EC 6.3.5.3). Catalysed by phosphoribosylformylglycinamidine synthase subunit PurS: purS (GD442_01700); phosphoribosylformylglycinamidine synthase subunit PurQ / glutaminase: purQ; phosphoribosylformylglycinamidine synthase subunit PurL: purL (GD442_01710).
  2-(Formamido)-N1-(5'-phosphoribosyl)acetamidine <=> Aminoimidazole ribotide. ATP + 2-(Formamido)-N1-(5'-phosphoribosyl)acetamidine <=> ADP + Orthophosphate + Aminoimidazole ribotide (R04208, EC 6.3.3.1). Catalysed by phosphoribosylformylglycinamidine cyclo-ligase: purM (GD442_01720).
  Aminoimidazole ribotide <=> 5-Carboxyamino-1-(5-phospho-D-ribosyl)imidazole. ATP + Aminoimidazole ribotide + HCO3- <=> ADP + Orthophosphate + 5-Carboxyamino-1-(5-phospho-D-ribosyl)imidazole (R07404, EC 6.3.4.18). Catalysed by 5-(carboxyamino)imidazole ribonucleotide synthase: purK (GD442_01685).
  1-(5-Phospho-D-ribosyl)-5-amino-4-imidazolecarboxylate <=> 1-(5'-Phosphoribosyl)-5-amino-4-(N-succinocarboxamide)-imidazole. ATP + 1-(5-Phospho-D-ribosyl)-5-amino-4-imidazolecarboxylate + L-Aspartate <=> ADP + Orthophosphate + 1-(5'-Phosphoribosyl)-5-amino-4-(N-succinocarboxamide)-imidazole (R04591, EC 6.3.2.6). Catalysed by phosphoribosylaminoimidazole-succinocarboxamide synthase: purC (GD442_01695).
  1-(5'-Phosphoribosyl)-5-amino-4-(N-succinocarboxamide)-imidazole <=> 1-(5'-Phosphoribosyl)-5-amino-4-imidazolecarboxamide. 1-(5'-Phosphoribosyl)-5-amino-4-(N-succinocarboxamide)-imidazole <=> Fumarate + 1-(5'-Phosphoribosyl)-5-amino-4-imidazolecarboxamide (R04559, EC 4.3.2.2). Catalysed by adenylosuccinate lyase: purB (GD442_01690).
  1-(5'-Phosphoribosyl)-5-amino-4-imidazolecarboxamide <=> 1-(5'-Phosphoribosyl)-5-formamido-4-imidazolecarboxamide. 10-Formyltetrahydrofolate + 1-(5'-Phosphoribosyl)-5-amino-4-imidazolecarboxamide <=> Tetrahydrofolate + 1-(5'-Phosphoribosyl)-5-formamido-4-imidazolecarboxamide (R04560, EC 2.1.2.3). Catalysed by phosphoribosylaminoimidazolecarboxamide formyltransferase / IMP cyclohydrolase: purH.
  meso-2,3-Butanediol <=> (S)-Acetoin. meso-2,3-Butanediol + NAD+ <=> (S)-Acetoin + NADH + H+ (R10504, EC 1.1.1.-). Catalysed by (R,R)-butanediol dehydrogenase / meso-butanediol dehydrogenase / diacetyl reductase: bdhA.
  UDP-glucose <=> D-Glucose 1-phosphate. UTP + D-Glucose 1-phosphate <=> Diphosphate + UDP-glucose (R00289, EC 2.7.7.9). Catalysed by UTP--glucose-1-phosphate uridylyltransferase: galU (GD442_24160), galU (GD442_25745).
  Sucrose <=> D-Fructose. Sucrose + H2O <=> D-Fructose + D-Glucose (R00801, EC 3.2.1.26). Catalysed by beta-fructofuranosidase: scrB (GD442_03935).
  (S)-3-Methyl-2-oxopentanoic acid + Enzyme N6-(lipoyl)lysine <=> [Dihydrolipoyllysine-residue (2-methylpropanoyl)transferase] S-(2-methylbutanoyl)dihydrolipoyllysine + CO2 (R04225, EC 1.2.4.4). Catalysed by 2-oxoisovalerate dehydrogenase E1 component subunit alpha: bfmBAA (GD442_20095); 2-oxoisovalerate dehydrogenase E1 component subunit beta: bfmBAB (GD442_20090).
  Enzyme N6-(dihydrolipoyl)lysine + NAD+ <=> Enzyme N6-(lipoyl)lysine + NADH + H+ (R07618, EC 1.8.1.4). Catalysed by dihydrolipoyl dehydrogenase: lpdA.

[Other genes on the map]
  plsX (GD442_18530): phosphate acyltransferase [K03621; EC 2.3.1.274]
  asbD (GD442_09345): aryl carrier protein AsbD [K24111]

[Modules complete in this genome]
  Lysine biosynthesis, DAP aminotransferase pathway, aspartate => lysine (M00527)
  Valine/isoleucine biosynthesis, pyruvate => valine / 2-oxobutanoate => isoleucine (M00019)
  Cysteine biosynthesis, serine => cysteine (M00021)
  Shikimate pathway, phosphoenolpyruvate + erythrose-4P => chorismate (M00022)
  Tryptophan biosynthesis, chorismate => tryptophan (M00023)
  Histidine biosynthesis, PRPP => histidine (M00026)
  Glyoxylate cycle (M00012)
  Menaquinone biosynthesis, chorismate (+ polyprenyl-PP) => menaquinol (M00116)
  C5 isoprenoid biosynthesis, non-mevalonate pathway (M00096)
  Leucine biosynthesis, 2-oxoisovalerate => 2-oxoisocaproate (M00432)
  dTDP-L-Rha biosynthesis, Glc-1P => dTDP-L-Rha (M00793)
  Petrobactin biosynthesis, spermidine => petrobactin (M01060)
